Zea_mays_SEED_model (pascalschlaepferprivate/fba_model_tests): Phenylalanine, tyrosine and tryptophan biosynthesis
Organism: Zea mays
19 reactions and 31 genes.
The model file names no subsystems; reactions are grouped by the subsystem or pathway that their identifiers have in BiGG, VMH, KEGG or MetaCyc, so a group may be only a fragment of its pathway.

1. Chorismate pyruvatemutase, EC 5.4.99.5
   Chorismate => Prephenate  (cytosol_0)
   Genes: LOC100272431 [GRMZM2G028369] or GRMZM2G116087 or GRMZM2G124365

2. Phosphoenolpyruvate D erythrose 4 phosphate C 1 carboxyvinyltransferase phosphate hydrolysing 2 carboxy 2 oxoethyl forming d0, EC 2.5.1.54, 4.1.2.15
   H2O + Phosphoenolpyruvate + D-Erythrose4-phosphate => Phosphate + DAHP  (stroma_0)
   Genes: LOC100274492 [GRMZM2G396212] or GRMZM2G454719 or LOC100501272 [GRMZM2G365160] or LOC100272293 [GRMZM5G828182] or LOC100284499 [GRMZM2G117707]

3. 2 Dehydro 3 deoxy D arabino heptonate 7 phosphate phosphate lyase cyclyzing d0, EC 4.2.3.4
   DAHP => Phosphate + 5-Dehydroquinate  (stroma_0)
   Genes: LOC100272979 [GRMZM2G573867] or LOC100283288 [GRMZM2G051129] or LOC100283636 [GRMZM2G153215]

4. 3-Dehydroquinate hydro-lyase, EC 4.2.1.10
   5-Dehydroquinate => H2O + 3-Dehydroshikimate  (stroma_0)
   Genes: LOC100285997 [GRMZM2G314652] or LOC100191894 [GRMZM2G014376]

5. Shikimate NADP plus 3 oxidoreductase d0, EC 1.1.1.25, 1.1.1.282
   NADP + Shikimate <=> NADPH + H+ + 3-Dehydroshikimate  (stroma_0)
   Genes: LOC100191894 [GRMZM2G014376] or LOC100285997 [GRMZM2G314652]

6. ATP:shikimate 3-phosphotransferase, EC 2.7.1.71
   ATP + Shikimate => ADP + H+ + 3-phosphoshikimate  (stroma_0)
   Genes: unknown gene

7. Phosphoenolpyruvate 3 phosphoshikimate 5 O 1 carboxyvinyl transferase d0, EC 2.5.1.19
   Phosphoenolpyruvate + 3-phosphoshikimate <=> Phosphate + 5-O--1-Carboxyvinyl-3-phosphoshikimate  (stroma_0)
   Genes: LOC542727 [GRMZM5G877500]

8. 5 O 1 Carboxyvinyl 3 phosphoshikimate phosphate lyase chorismate forming d0, EC 4.2.3.5
   5-O--1-Carboxyvinyl-3-phosphoshikimate => Phosphate + Chorismate  (stroma_0)
   Genes: LOC100282199 [GRMZM2G164562] or GRMZM2G036861

9. Chorismate pyruvatemutase, EC 5.4.99.5
   Chorismate => Prephenate  (stroma_0)
   Genes: LOC100272431 [GRMZM2G028369] or GRMZM2G124365 or GRMZM2G116087

10. prephenate hydro lyase decarboxylating phenylpyruvate forming d0, EC 4.2.1.51, 4.2.1.91
   H+ + Prephenate => H2O + CO2 + Phenylpyruvate  (stroma_0)
   Genes: LOC100193934 [GRMZM2G437912] or LOC100273905 [GRMZM2G145451] or LOC103647269 [GRMZM2G466543] or LOC100279620 [GRMZM2G125923]

11. glutamate prephenate aminotransferase d0, EC 2.6.1.79
   L-Glutamate + Prephenate <=> 2-Oxoglutarate + Pretyrosine  (stroma_0)
   Genes: LOC100274472 [GRMZM2G033799] or LOC100276531 [GRMZM2G400604]

12. L-Arogenate hydro-lyase (decarboxylating), EC 4.2.1.51, 4.2.1.91
   H+ + Pretyrosine => H2O + CO2 + L-Phenylalanine  (stroma_0)
   Genes: LOC100193934 [GRMZM2G437912] or LOC100273905 [GRMZM2G145451] or LOC103647269 [GRMZM2G466543] or LOC100279620 [GRMZM2G125923]

13. arogenic dehydrogenase ambiguous d0, EC 1.3.1.78, 1.3.1.79
   NADP + Pretyrosine => NADPH + CO2 + L-Tyrosine  (stroma_0)
   Genes: unknown gene

14. anthranilate synthetase d0, EC 4.1.3.27
   L-Glutamine + Chorismate => Pyruvate + L-Glutamate + H+ + Anthranilate  (stroma_0)
   Genes: (LOC606722 [GRMZM2G161337] or LOC103625743 [GRMZM2G003109]) and (LOC100383739 [GRMZM2G046966] or GRMZM2G171383 or LOC542286 [GRMZM2G325131])

15. N 5 Phospho D ribosylanthranilate pyrophosphate phosphoribosyl transferase d0, EC 2.4.2.18
   Anthranilate + PRPP => PPi + H+ + N-5-phosphoribosyl-anthranilate  (stroma_0)
   Genes: LOC100192060 [GRMZM2G051219]

16. PRA isomerase d0, EC 5.3.1.24
   N-5-phosphoribosyl-anthranilate <=> 1-(2-carboxyphenylamino)-1-deoxyribulose 5-phosphate  (stroma_0)
   Genes: unknown gene

17. 1 2 Carboxyphenylamino 1 deoxy D ribulose 5 phosphate carboxy lyasecyclizing d0, EC 4.1.1.48
   H+ + 1-(2-carboxyphenylamino)-1-deoxyribulose 5-phosphate => H2O + CO2 + Indoleglycerol phosphate  (stroma_0)
   Genes: LOC100274566 [GRMZM2G169516]

18. tryptophan synthase alpha d0, EC 4.1.2.8, 4.2.1.20
   Indoleglycerol phosphate <=> Glyceraldehyde3-phosphate + indol  (stroma_0)
   Genes: unknown gene

19. L serine hydro lyase adding indole L tryptophan forming d0, EC 4.2.1.122, 4.2.1.20
   L-Serine + indol <=> H2O + L-Tryptophan  (stroma_0)
   Genes: LOC732803 [GRMZM2G005024] or LOC732842 [GRMZM2G169593]